Butanoate metabolism in Saccharomyces cerevisiae S288C
Subsystem of The Consensus Genome-Scale Metabolic Model of Yeast (hongzhonglu/digital_cell_course), a genome-scale metabolic model of Saccharomyces cerevisiae S288C. It holds 4 reactions and 5 genes.

reaction | equation | compartment | EC | gene rule | PMID
r_0003: (R,R)-butanediol dehydrogenase | (R,R)-2,3-butanediol + NAD <-> (R)-acetoin + H+ + NADH | cytoplasm | 1.1.1.4 | BDH1 | -
r_0095: acetaldehyde condensation | 2 acetaldehyde -> (R)-acetoin | cytoplasm | 4.1.1.-, 4.1.1.1, 4.1.1.43, 4.1.1.74 | PDC6 or PDC1 or PDC5 | 12902239
r_4396: Acetoacetate:CoA ligase (AMP-forming) | ATP + CoA + acetoacetate -> acetoacetyl-CoA + AMP + diphosphate | cytoplasm | 6.2.1.16 | - | -
r_4763: meso-2,3-butanediol dehydrogenase | NAD + meso-2,3-butanediol <-> H+ + NADH + acetoin | cytoplasm | 1.1.1.- | BDH2 or BDH1 | -